Diel_Model_AraGEM (LucianaMartins26/DielModels): Reactions with no subsystem (part 6 of 17)
Organism: Arabidopsis thaliana
2917 reactions and 1378 genes.

- (2S)-2-Isopropylmalate Day ⇌ 2-Isopropylmaleate Day + H2O_c Day in the cytosol Day. 2-Isopropylmalate hydro-lyase, encoded by AT2G43090.
- (2R,3S)-3-Isopropylmalate Day ⇌ 2-Isopropylmaleate Day + H2O_c Day in the cytosol Day. 3-Isopropylmalate hydro-lyase, encoded by AT2G43090 or IIL1 [AT4G13430].
- H2O_c Day + L-Glutamate 5-semialdehyde Day + NAD+ Day ⇌ H+_c Day + L-Glutamate_c Day + NADH Day in the cytosol Day. L-Glutamate 5-semialdehyde:NAD+ oxidoreductase, encoded by NF.
- H+_c Day + NADPH Day + Oxygen_c Day + ent-7alpha-Hydroxykaur-16-en-19-oic acid Day → Gibberellin A12 aldehyde Day + 2 H2O_c Day + NADP+ Day in the cytosol Day. ent-kaurenoic acid hydroxylase, putative / cytochrome P450, putative, encoded by KAO2 [AT2G32440].
- Gibberellin A12 aldehyde Day + NADPH Day + Oxygen_c Day → Gibberellin A12 Day + H2O_c Day + NADP+ Day in the cytosol Day. ent-kaurenoic acid hydroxylase, putative / cytochrome P450, putative, encoded by KAO2 [AT2G32440].
- 2-Oxoglutarate_c Day + Gibberellin A12 Day + Oxygen_c Day → CO2_c Day + Gibberellin A15 open lactone Day + Succinate_c Day in the cytosol Day. gibberellin 20-oxidase, encoded by GA20OX1 [AT4G25420] or GA20OX3 [AT5G07200] or GA20OX2 [AT5G51810].
- 2-Oxoglutarate_c Day + Gibberellin A15 open lactone Day + Oxygen_c Day → CO2_c Day + Gibberellin A24 Day + H2O_c Day + Succinate_c Day in the cytosol Day. gibberellin 20-oxidase, encoded by GA20OX1 [AT4G25420] or GA20OX3 [AT5G07200] or GA20OX2 [AT5G51810].
- Gibberellin A24 Day → CO2_c Day + Gibberellin A9 Day in the cytosol Day. gibberellin 20-oxidase, encoded by GA20OX1 [AT4G25420] or GA20OX3 [AT5G07200] or GA20OX2 [AT5G51810].
- 2-Oxoglutarate_c Day + Gibberellin A9 Day + Oxygen_c Day → CO2_c Day + Gibberellin A4 Day + Succinate_c Day in the cytosol Day. gibberellin 3-beta-dioxygenase / gibberellin 3 beta-hydroxylase (GA4), encoded by GA3OX1 [AT1G15550] or GA3OX2 [AT1G80340].
- 2-Oxoglutarate_c Day + Gibberellin A4 Day + Oxygen_c Day → CO2_c Day + Gibberellin A34 Day + Succinate_c Day in the cytosol Day. gibberellin 2-oxidase / GA2-oxidase (GA2OX2), encoded by ATGA2OX1 [AT1G78440] or ATGA2OX3 [AT2G34555].
- 2-Oxoglutarate_c Day + Gibberellin A9 Day + Oxygen_c Day → CO2_c Day + Gibberellin A51 Day + Succinate_c Day in the cytosol Day. gibberellin 2-oxidase / GA2-oxidase (GA2OX2), encoded by ATGA2OX1 [AT1G78440] or ATGA2OX3 [AT2G34555].
- H2O_c Day + N-Succinyl-LL-2,6-diaminoheptanedioate Day → LL-2,6-Diaminoheptanedioate Day + Succinate_c Day in the cytosol Day. N-Succinyl-LL-2,6-diaminoheptanedioate amidohydrolase, no gene assigned.
- LL-2,6-Diaminoheptanedioate Day ⇌ meso-2,6-Diaminoheptanedioate Day in the cytosol Day. diaminopimelate epimerase family protein, encoded by AT3G53580.
- meso-2,6-Diaminoheptanedioate Day → CO2_c Day + L-Lysine Day in the cytosol Day. diaminopimelate decarboxylase, putative / DAP carboxylase, putative, encoded by AT3G14390 or AT5G11880.
- ATP_c Day + L-Lysine Day + tRNA(Lys)_c Day → AMP_c Day + L-Lysyl-tRNA(Lys)_c Day + Pyrophosphate_c Day in the cytosol Day. lysyl-tRNA synthetase, putative / lysine--tRNA ligase, putative, encoded by ATKRS-1 [AT3G11710] or OVA5 [AT3G13490].
- H2O_c Day + N6-(L-1,3-Dicarboxypropyl)-L-lysine Day + NAD+ Day ⇌ 2-Oxoglutarate_c Day + H+_c Day + L-Lysine Day + NADH Day in the cytosol Day. LKR (SACCHAROPINE DEHYDROGENASE), encoded by AT4G33150.
- 2-Oxoglutarate_c Day + Oxygen_c Day + cis-3,4-Leucopelargonidin Day → CO2_c Day + 2 H2O_c Day + Pelargonidin Day + Succinate_c Day in the cytosol Day. leucoanthocyanidin dioxygenase, putative / anthocyanidin synthase, putative, encoded by AT4G22870 or LDOX [AT4G22880].
- H2O_c Day + L-Histidinol phosphate Day → L-Histidinol Day + Orthophosphate_c Day in the cytosol Day. L-Histidinol-phosphate phosphohydrolase, no gene assigned.
- L-Histidinol Day + NAD+ Day → H+_c Day + L-Histidinal Day + NADH Day in the cytosol Day. L-Histidinol:NAD+ oxidoreductase, encoded by HDH [AT5G63890].
- H+_c Day + NADPH Day + Oxygen_c Day + ent-7alpha-Hydroxykaur-16-en-19-oic acid Day → 6beta,7beta-Dihydroxykaurenoic acid Day + H2O_c Day + NADP+ Day in the cytosol Day. ent-kaurenoic acid hydroxylase, putative / cytochrome P450, putative, encoded by KAO2 [AT2G32440].
- H2O_c Day + L-Histidinal Day + 2 NAD+ Day → H+_c Day + L-Histidine Day + 2 NADH Day in the cytosol Day. L-Histidinal:NAD+ oxidoreductase, encoded by NF.
- H+_c Day + Oxygen_c Day + alpha-Pinene Day → H2O_c Day + Pinocarveol Day in the cytosol Day. cytochrome P450, putative, encoded by CYP78A8 [AT1G01190] or CYP86A4 [AT1G01600] or CYP77B1 [AT1G11600] or CYP71A18 [AT1G11610] or CYP71B28 [AT1G13090] or CYP71B29 [AT1G13100] or CYP78A5 [AT1G13710] or CYP71A12 [AT2G30750] or CYP71A13 [AT2G30770] or LYC [AT3G10230] or CYP90D1 [AT3G13730] or CYP71B16 [AT3G26150] or CYP71B17 [AT3G26160] or CYP71B19 [AT3G26170] or CYP71B21 [AT3G26190] or CYP71B22 [AT3G26200] or CYP71B23 [AT3G26210] or CYP71B3 [AT3G26220] or CYP71B24 [AT3G26230] or CYP71B25 [AT3G26270] or CYP71B4 [AT3G26280] or CYP71B26 [AT3G26290] or CYP71B34 [AT3G26300] or CYP71B35 [AT3G26310] or CYP71B36 [AT3G26320] or PAD3 [AT3G26830] or BR6OX2 [AT3G30180] or CYP71B38 [AT3G44250] or BT2 [AT3G48360] or CYP76G1 [AT3G52970] or CYP71B5 [AT3G53280] or CYP71B30P [AT3G53290] or CYP71B31 [AT3G53300] or CYP94D2 [AT3G56630] or DES-1-LIKE [AT4G04930] or CYP71A19 [AT4G13290] or CYP71A20 [AT4G13310] or CYP705A2 [AT4G15350] or CYP705A3 [AT4G15360] or CYP82C4 [AT4G31940] or FAH1 [AT4G36220] or ROT3 [AT4G36380] or CYP81H1 [AT4G37310] or CYP81D5 [AT4G37320] or CYP81D4 [AT4G37330] or CYP81D3 [AT4G37340] or CYP81D2 [AT4G37360] or CYP81D8 [AT4G37370] or CYP81F3 [AT4G37400] or CYP81F4 [AT4G37410] or CYP91A2 [AT4G37430] or CYP84A4 [AT5G04330] or CYP77A9 [AT5G04630] or CYP77A4 [AT5G04660] or CPD [AT5G05690] or CYP78A7 [AT5G09970] or CYP86B1 [AT5G23190] or CYP71A15 [AT5G24950] or CYP71A14 [AT5G24960] or CYP71B11 [AT5G25120] or CYP71B12 [AT5G25130] or CYP71B13 [AT5G25140] or CYP71B14 [AT5G25180] or CYP81D1 [AT5G36220] or BR6OX1 [AT5G38970] or CYP71A16 [AT5G42590] or CYP96A4 [AT5G52320] or LUT2 [AT5G57030] or CYP81F2 [AT5G57220] or CYP71B10 [AT5G57260] or CYP86A1 [AT5G58860].
- (R)-3-Hydroxyhexanoyl-[acp] Day ⇌ H2O_c Day + trans-Hex-2-enoyl-[acp] Day in the cytosol Day. fatty-acid synthase, encoded by NF.
- (3R)-3-Hydroxyoctanoyl-[acyl-carrier protein] Day ⇌ H2O_c Day + trans-Oct-2-enoyl-[acp] Day in the cytosol Day. fatty-acid synthase, no gene assigned.
- (3R)-3-Hydroxydecanoyl-[acyl-carrier protein] Day ⇌ H2O_c Day + trans-Dec-2-enoyl-[acp] Day in the cytosol Day. fatty-acid synthase, no gene assigned.
- (R)-3-Hydroxydodecanoyl-[acp] Day ⇌ H2O_c Day + trans-Dodec-2-enoyl-[acp] Day in the cytosol Day. fatty-acid synthase, no gene assigned.
- (3R)-3-Hydroxytetradecanoyl-[acyl-carrier protein] Day ⇌ H2O_c Day + trans-Tetradec-2-enoyl-[acp] Day in the cytosol Day. fatty-acid synthase, no gene assigned.
- (3R)-3-Hydroxypalmitoyl-[acyl-carrier protein] Day ⇌ H2O_c Day + trans-Hexadec-2-enoyl-[acp] Day in the cytosol Day. fatty-acid synthase, no gene assigned.
- H2O_c Day + Hexadecanoyl-[acp] Day ⇌ Hexadecanoic acid Day in the cytosol Day. Oleoyl-[acyl-carrier-protein] hydrolase, no gene assigned.
- 2-Oxoglutarate_c Day + LL-2,6-Diaminoheptanedioate Day ⇌ 2,3,4,5-Tetrahydrodipicolinate Day + H2O_c Day + L-Glutamate_c Day in the cytosol Day. LL-diaminopimelate aminotransferase, encoded by AGD2 [AT4G33680].
- 2-Acyl-1-alkyl-sn-glycero-3-phosphate Day + H2O_c Day → 1-Alkyl-2-acylglycerol Day + Orthophosphate_c Day in the cytosol Day. R04162_c_Day, no gene assigned.
- H2O_c Day + UTP_c Day → Pyrophosphate_c Day + UMP Day in the cytosol Day. inosine triphosphate pyrophosphatase, putative, HAM1 family protein, encoded by AT4G13720.
- H2O_c Day + ITP Day → IMP Day + Pyrophosphate_c Day in the cytosol Day. inosine triphosphate pyrophosphatase, putative, HAM1 family protein, encoded by AT4G13720.
- H2O_c Day + dGTP_c Day → Pyrophosphate_c Day + dGMP Day in the cytosol Day. inosine triphosphate pyrophosphatase, putative, HAM1 family protein, encoded by AT4G13720.
- H2O_c Day + dITP Day → 2'-Deoxyinosine 5'-phosphate Day + Pyrophosphate_c Day in the cytosol Day. inosine triphosphate pyrophosphatase, putative, HAM1 family protein, encoded by AT4G13720.
- GTP_c Day + H2O_c Day → GMP Day + Pyrophosphate_c Day in the cytosol Day. inosine triphosphate pyrophosphatase, putative, HAM1 family protein, encoded by AT4G13720.
- H2O_c Day + XTP Day → Pyrophosphate_c Day + Xanthosine 5'-phosphate Day in the cytosol Day. inosine triphosphate pyrophosphatase, putative, HAM1 family protein, encoded by AT4G13720.
- H2O_c Day + N6-(L-1,3-Dicarboxypropyl)-L-lysine Day + NAD+ Day ⇌ H+_c Day + L-2-Aminoadipate 6-semialdehyde Day + L-Glutamate_c Day + NADH Day in the cytosol Day. LKR (SACCHAROPINE DEHYDROGENASE), encoded by AT4G33150.
- Apigenin Day + H+_c Day + NADPH Day + Oxygen_c Day → H2O_c Day + Luteolin Day + NADP+ Day in the cytosol Day. cytochrome P450 75A5 / flavonoid 3'-monooxygenase / flavonoid 3'-hydroxylase (F3'H) (F3'5'H) (TT7), encoded by TT7 [AT5G07990].
- GTP_c Day + H2O_c Day → Formamidopyrimidine nucleoside triphosphate Day in the cytosol Day. GTP cyclohydrolase I, encoded by AT3G07270.
- Formamidopyrimidine nucleoside triphosphate Day + H2O_c Day → 2,5-Diaminopyrimidine nucleoside triphosphate Day + Formate Day in the cytosol Day. GTP cyclohydrolase I, encoded by AT3G07270.
- 2,5-Diaminopyrimidine nucleoside triphosphate Day → 2,5-Diamino-6-(5'-triphosphoryl-3',4'-trihydroxy-2'-oxopentyl)-amino-4-oxopyrimidine Day in the cytosol Day. GTP cyclohydrolase I, encoded by AT3G07270.
- 2,5-Diamino-6-(5'-triphosphoryl-3',4'-trihydroxy-2'-oxopentyl)-amino-4-oxopyrimidine Day → 2-Amino-4-hydroxy-6-(erythro-1,2,3-trihydroxypropyl)dihydropteridine triphosphate Day + H2O_c Day in the cytosol Day. GTP cyclohydrolase I, encoded by AT3G07270.
- H2O_c Day + NAD+ Day → AMP_c Day + Nicotinamide D-ribonucleotide Day in the cytosol Day. R00103_c_Day, no gene assigned.
- 3',5'-Cyclic AMP Day + H2O_c Day → AMP_c Day in the cytosol Day. phosphodiesterase 1A, calmodulin-dependent  (homodimer), no gene assigned.
- GDP Day + H2O_c Day → GMP Day + Orthophosphate_c Day in the cytosol Day. apyrase, encoded by APY1 [AT3G04080] or APY2 [AT5G18280].
- GTP_c Day + H2O_c Day → GDP Day + Orthophosphate_c Day in the cytosol Day. apyrase, encoded by APY1 [AT3G04080] or APY2 [AT5G18280].
- 3'-Phosphoadenylyl sulfate Day + H2O_c Day → Adenosine 3',5'-bisphosphate Day + Sulfate_c Day in the cytosol Day. ectonucleotide pyrophosphatase/phosphodiesterase 1, no gene assigned.
- H2O_c Day + ITP Day → IDP Day + Orthophosphate_c Day in the cytosol Day. apyrase, encoded by APY1 [AT3G04080] or APY2 [AT5G18280].
- ADP-ribose Day + H2O_c Day → AMP_c Day + D-Ribose 5-phosphate Day in the cytosol Day. ADP-ribose pyrophosphatase, encoded by NUDT6 [AT2G04450].
- H2O_c Day + P1,P4-Bis(5'-guanosyl) tetraphosphate Day → GMP Day + GTP_c Day in the cytosol Day. bis(5'-nucleosidyl)-tetraphosphatase, encoded by NUDX25 [AT1G30110] or NUDX26 [AT3G10620] or NUDX27 [AT5G06340].
- ATP_c Day + GTP_c Day → AMP_c Day + Guanosine 3'-diphosphate 5'-triphosphate Day in the cytosol Day. RelA/SpoT protein, putative (RSH1), no gene assigned.
- GTP_c Day → 3',5'-Cyclic GMP Day + Pyrophosphate_c Day in the cytosol Day. adenylate cyclase 6, encoded by AT2G11890.
- 3',5'-Cyclic GMP Day + H2O_c Day → GMP Day in the cytosol Day. 3',5'-cyclic-nucleotide phosphodiesterase, no gene assigned.
- Cytidine Day + GTP_c Day → CMP Day + GDP Day in the cytosol Day. R00517_c_Day, no gene assigned.
- H2O_c Day + Inosine Day → D-Ribose Day + Hypoxanthine Day in the cytosol Day. Inosine ribohydrolase, no gene assigned.
- Allantoate Day + H2O_c Day → Urea Day + (-)-Ureidoglycolate Day in the cytosol Day. allantoicase, no gene assigned.
- (-)-Ureidoglycolate Day → Glyoxylate Day + Urea Day in the cytosol Day. Ureidoglycolate urea-lyase, no gene assigned.
- H2O_c Day + (S)(+)-Allantoin Day → Allantoate Day in the cytosol Day. (S)(+)-Allantoin amidohydrolase, encoded by ALN [AT4G04955].
- H2O_c Day + P1,P4-Bis(5'-xanthosyl) tetraphosphate Day → XTP Day + Xanthosine 5'-phosphate Day in the cytosol Day. bis(5'-nucleosidyl)-tetraphosphatase, no gene assigned.
- H2O_c Day + (2E)-5-Methylhexa-2,4-dienoyl-CoA Day → 3-Hydroxy-5-methylhex-4-enoyl-CoA Day in the cytosol Day. enoyl-CoA hydratase/isomerase family protein, encoded by ECHIA [AT4G16210] or AT4G16800.
- 5-Fluoromuconolactone Day + H2O_c Day → 2-Maleylacetate Day + Hydrofluoric acid Day in the cytosol Day. dienelactone hydrolase family protein, encoded by AT2G32520.
- 4-Fluoromuconolactone Day + H2O_c Day → 2-Maleylacetate Day + Hydrofluoric acid Day in the cytosol Day. dienelactone hydrolase family protein, encoded by AT2G32520.
- H2O_c Day + Octanoyl-[acp] Day → Octanoic acid Day in the cytosol Day. FATB (FATTY ACYL-ACP THIOESTERASES B); acyl carrier/ acyl-ACP thioesterase, encoded by FATB [AT1G08510].
- Decanoyl-[acp] Day + H2O_c Day → Decanoic acid Day in the cytosol Day. FATB (FATTY ACYL-ACP THIOESTERASES B); acyl carrier/ acyl-ACP thioesterase, encoded by FATB [AT1G08510].
- H2O_c Day + Tetradecanoyl-[acp] Day → Tetradecanoic acid Day in the cytosol Day. FATB (FATTY ACYL-ACP THIOESTERASES B); acyl carrier/ acyl-ACP thioesterase, encoded by FATB [AT1G08510].
- H2O_c Day + Hexadecenoyl-[acyl-carrier protein] Day → (9Z)-Hexadecenoic acid Day in the cytosol Day. FATB (FATTY ACYL-ACP THIOESTERASES B); acyl carrier/ acyl-ACP thioesterase, encoded by FATB [AT1G08510] or FaTA [AT3G25110].
- H2O_c Day + Octadecanoyl-[acyl-carrier protein] Day → Octadecanoic acid Day in the cytosol Day. FATB (FATTY ACYL-ACP THIOESTERASES B); acyl carrier/ acyl-ACP thioesterase, encoded by FATB [AT1G08510] or FaTA [AT3G25110].
- H2O_c Day + Stearoyl-CoA Day → CoA_c Day + Octadecanoic acid Day in the cytosol Day. acyl-CoA thioesterase family protein, encoded by AT1G01710.
- Eicosanoyl-CoA Day + H2O_c Day → CoA_c Day + Icosanoic acid Day in the cytosol Day. acyl-CoA thioesterase family protein, encoded by AT1G01710.
- H2O_c Day + Oleoyl-CoA Day → CoA_c Day + (9Z)-Octadecenoic acid Day in the cytosol Day. acyl-CoA thioesterase family protein, encoded by AT1G01710.
- H2O_c Day + Linoleoyl-CoA Day → CoA_c Day + Linoleate Day in the cytosol Day. acyl-CoA thioesterase family protein, encoded by AT1G01710.
- H2O_c Day + (9Z,12Z,15Z)-Octadecatrienoyl-CoA Day → CoA_c Day + (9Z,12Z,15Z)-Octadecatrienoic acid Day in the cytosol Day. acyl-CoA thioesterase family protein, encoded by AT1G01710.
- Oxygen_c Day + (9Z,12Z,15Z)-Octadecatrienoic acid Day → 9(S)-HPOT Day in the cytosol Day. LOX3 (Lipoxygenase 3); iron ion binding / lipoxygenase/ metal ion binding / oxidoreductase, acting on single donors with incorporation of molecular oxygen, incorporation of two atoms of oxygen, encoded by LOX3 [AT1G17420] or LOX1 [AT1G55020] or LOX6 [AT1G67560] or LOX4 [AT1G72520] or LOX5 [AT3G22400] or LOX2 [AT3G45140].
- 9(S)-HPOT Day → 9,10-EOT Day + H2O_c Day in the cytosol Day. AOS (ALLENE OXIDE SYNTHASE); hydro-lyase/ oxygen binding, encoded by AOS [AT5G42650].
- H2O_c Day + (5Z,8Z,11Z,14Z,17Z)-Icosapentaenoyl-CoA Day → CoA_c Day + (5Z,8Z,11Z,14Z,17Z)-Icosapentaenoic acid Day in the cytosol Day. acyl-CoA thioesterase family protein, encoded by AT1G01710.
- H2O_c Day + (4Z,7Z,10Z,13Z,16Z,19Z)-Docosahexaenoyl-CoA Day → CoA_c Day + (4Z,7Z,10Z,13Z,16Z,19Z)-Docosahexaenoic acid Day in the cytosol Day. acyl-CoA thioesterase family protein, encoded by AT1G01710.
- H2O_c Day + gamma-Linolenoyl-CoA Day → CoA_c Day + (6Z,9Z,12Z)-Octadecatrienoic acid Day in the cytosol Day. acyl-CoA thioesterase family protein, encoded by AT1G01710.
- 8,11,14-Eicosatrienoyl-CoA Day + H2O_c Day → CoA_c Day + (8Z,11Z,14Z)-Icosatrienoic acid Day in the cytosol Day. acyl-CoA thioesterase family protein, encoded by AT1G01710.
- Arachidonyl-CoA Day + H2O_c Day → CoA_c Day + (5Z,8Z,11Z,14Z)-Icosatetraenoic acid Day in the cytosol Day. acyl-CoA thioesterase family protein, encoded by AT1G01710.
- Docosanoyl-CoA Day + H2O_c Day → CoA_c Day + Docosanoic acid Day in the cytosol Day. acyl-CoA thioesterase family protein, encoded by AT4G00520.
- H2O_c Day + Tetracosanoyl-CoA Day → CoA_c Day + Tetracosanoic acid Day in the cytosol Day. acyl-CoA thioesterase family protein, encoded by AT4G00520.
- H2O_c Day + Icosenoyl-CoA Day → CoA_c Day + Icosenoic acid Day in the cytosol Day. acyl-CoA thioesterase family protein, encoded by AT4G00520.
- Docosenoyl-CoA Day + H2O_c Day → CoA_c Day + (13Z)-Docosenoic acid Day in the cytosol Day. acyl-CoA thioesterase family protein, encoded by AT4G00520.
- H2O_c Day + Tetracosenoyl-CoA Day → CoA_c Day + (15Z)-Tetracosenoic acid Day in the cytosol Day. acyl-CoA thioesterase family protein, encoded by AT4G00520.
- H2O_c Day + (7Z,10Z,13Z,16Z,19Z)-Docosapentaenoyl-CoA Day → CoA_c Day + (7Z,10Z,13Z,16Z,19Z)-Docosa-7,10,13,16,19-pentaenoic acid Day in the cytosol Day. acyl-CoA thioesterase family protein, encoded by AT4G00520.
- H2O_c Day + (11Z,14Z)-Icosadienoyl-CoA Day → CoA_c Day + Icosadienoic acid Day in the cytosol Day. acyl-CoA thioesterase family protein, encoded by AT4G00520.
- H2O_c Day + (7Z,10Z,13Z,16Z)-Docosatetraenoyl-CoA Day → 7,10,13,16-Docosatetraenoic acid Day + CoA_c Day in the cytosol Day. acyl-CoA thioesterase family protein, encoded by AT4G00520.
- H2O_c Day + (11Z,14Z,17Z)-Icosatrienoyl-CoA Day → CoA_c Day + Icosatrienoic acid Day in the cytosol Day. acyl-CoA thioesterase family protein, encoded by AT4G00520.
- 5'-Deoxy-5-fluorocytidine Day + H2O_c Day → 5'-Deoxy-5-fluorouridine Day + NH3_c Day in the cytosol Day. CDA1 (CYTIDINE DEAMINASE 1), encoded by CDA1 [AT2G19570].
- 5,6-Dihydro-5-fluorouracil Day + H2O_c Day → alpha-Fluoro-beta-ureidopropionic acid Day in the cytosol Day. dihydropyrimidinase / DHPase / dihydropyrimidine amidohydrolase / hydantoinase (PYD2), encoded by PYD2 [AT5G12200].
- H2O_c Day + alpha-Fluoro-beta-ureidopropionic acid Day → CO2_c Day + NH3_c Day + alpha-Fluoro-beta-alanine Day in the cytosol Day. BETA-UP (BETA-UREIDOPROPIONASE); beta-ureidopropionase, encoded by BETA-UP [AT5G64370].
- 6-Mercaptopurin Day + 2 H2O_c Day + 2 Oxygen_c Day → 6-Thiourate Day + 2 H2O2 Day in the cytosol Day. ATXDH1 (XANTHINE DEHYDROGENASE 1); xanthine dehydrogenase, encoded by XDH1 [AT4G34890].
- 6-Thioinosine 5'-monophosphate Day + H2O_c Day + NAD+ Day → 6-Thioxanthine 5'-monophosphate Day + H+_c Day + NADH Day in the cytosol Day. inosine-5'-monophosphate dehydrogenase, putative, encoded by AT1G16350 or AT1G79470.
- 6-Thioxanthine 5'-monophosphate Day + ATP_c Day + H2O_c Day + L-Glutamine_c Day → 6-Thioguanosine monophosphate Day + AMP_c Day + L-Glutamate_c Day + Pyrophosphate_c Day in the cytosol Day. GMP synthase (glutamine-hydrolyzing), putative / glutamine amidotransferase, putative, encoded by AT1G63660.
- 2-Oxoglutarate_c Day + O-Phospho-4-hydroxy-L-threonine Day ⇌ 2-Oxo-3-hydroxy-4-phosphobutanoate Day + L-Glutamate_c Day in the cytosol Day. phosphoserine aminotransferase, putative, encoded by AT2G17630 or PSAT [AT4G35630].
- ATP_c Day + L-Glutamate_c Day + tRNA(Glu)_c Day → AMP_c Day + L-Glutamyl-tRNA(Glu)_c Day + Pyrophosphate_c Day in the cytosol Day. glutamate-tRNA ligase (glutamyl-tRNA synthetase) (GluRS), putative, no gene assigned.
- 4-Methylthio-2-oxobutanoic acid Day + L-Glutamate_c Day → 2-Oxoglutarate_c Day + L-Methionine Day in the cytosol Day. aminotransferase, putative, no gene assigned.
- 2-Oxoglutarate_c Day + Oxygen_c Day + Pentahydroxyflavanone Day → CO2_c Day + Dihydromyricetin Day + Succinate_c Day in the cytosol Day. naringenin 3-dioxygenase / flavanone 3-hydroxylase (F3H), encoded by F3H [AT3G51240].
- 2-Oxoglutarate_c Day + Dihydromyricetin Day + Oxygen_c Day → CO2_c Day + H2O_c Day + Myricetin Day + Succinate_c Day in the cytosol Day. flavonol synthase 1 (FLS1), encoded by FLS1 [AT5G08640] or FLS3 [AT5G63590].
- 6-Mercaptopurine ribonucleoside triphosphate Day + H2O_c Day → 6-Thioinosine 5'-monophosphate Day + Pyrophosphate_c Day in the cytosol Day. inosine triphosphate pyrophosphatase, putative / HAM1 family protein, encoded by AT4G13720.
- H2O_c Day + (13Z,16Z)-Docosadi-13,16-enoyl-CoA Day → 13,16-Docosadienoic acid Day + CoA_c Day in the cytosol Day. acyl-CoA thioesterase family protein, encoded by AT4G00520.
- Digalacturonate Day + H2O_c Day → 2 D-Galacturonate Day in the cytosol Day. PGA4 (POLYGALACTURONASE 4); polygalacturonase, encoded by PGA4 [AT1G02790] or AT3G07850.
- H2O_c Day + NAD+ Day + Sinapoyl aldehyde Day → H+_c Day + NADH Day + Sinapate Day in the cytosol Day. ALDH2C4 (REDUCED EPIDERMAL FLUORESCENCE1); 3-chloroallyl aldehyde dehydrogenase/ aldehyde dehydrogenase (NAD)  [SP:sp:AL2C4_ARATH], encoded by ALDH2C4 [AT3G24503].
- H+_c Day + Kaempferol Day + NADPH Day + Oxygen_c Day → H2O_c Day + NADP+ Day + Quercetin Day in the cytosol Day. cytochrome P450 75A5 / flavonoid 3'-monooxygenase / flavonoid 3'-hydroxylase (F3'H) (F3'5'H) (TT7), encoded by TT7 [AT5G07990].
- H2O_c Day + NADP+ Day + Sinapoyl aldehyde Day → H+_c Day + NADPH Day + Sinapate Day in the cytosol Day. ALDH2C4 (REDUCED EPIDERMAL FLUORESCENCE1); 3-chloroallyl aldehyde dehydrogenase/ aldehyde dehydrogenase (NAD)  [SP:sp:AL2C4_ARATH], encoded by ALDH2C4 [AT3G24503].
- H+_c Day + NADPH Day + Naringenin Day → Apiforol Day + NADP+ Day in the cytosol Day. dihydroflavonol 4-reductase (dihydrokaempferol 4-reductase) (DFR), no gene assigned.
- 9-cis-Retinol Day + NADP+ Day ⇌ 9-cis-Retinal Day + H+_c Day + NADPH Day in the cytosol Day. short-chain dehydrogenase/reductase (SDR) family protein, encoded by IBR1 [AT4G05530].
- Chloral hydrate Day + H+_c Day + NADH Day → H2O_c Day + NAD+ Day + Trichloroethanol Day in the cytosol Day. alcohol dehydrogenase, putative, encoded by AT1G22430 or AT1G22440 or AT5G42250 or HOT5 [AT5G43940].
- G13032 Day + H2O_c Day → D-Galactose Day + G06780 Day in the cytosol Day. BGAL2 (beta-galactosidase 2); beta-galactosidase, encoded by BGAL2 [AT3G52840] or AT3G54440.
- G06780 Day + H2O_c Day → G08421 Day + N-Acetyl-D-galactosamine Day in the cytosol Day. ATHEX3/HEXO2 (BETA-HEXOSAMINIDASE 2); beta-N-acetylhexosaminidase/ hexosaminidase/ hydrolase, hydrolyzing O-glycosyl compounds, encoded by HEXO2 [AT1G05590] or HEXO1 [AT3G55260].
- G13033 Day + H2O_c Day → G08421 Day + N-Acetyl-D-galactosamine Day in the cytosol Day. ATHEX3/HEXO2 (BETA-HEXOSAMINIDASE 2); beta-N-acetylhexosaminidase/ hexosaminidase/ hydrolase, hydrolyzing O-glycosyl compounds, encoded by HEXO2 [AT1G05590] or HEXO1 [AT3G55260].
- G13038 Day + H2O_c Day → G13039 Day + N-Acetyl-D-glucosamine Day in the cytosol Day. alpha-N-acetylglucosaminidase family / NAGLU family, encoded by CYL1 [AT5G13690].
- 2 H2O_c Day + Phenylacetonitrile Day → NH3_c Day + Phenylacetic acid Day in the cytosol Day. NIT2 (NITRILASE 2), encoded by NIT2 [AT3G44300] or NIT3 [AT3G44320] or NIT4 [AT5G22300].
- 1-Methylxanthine Day + H2O_c Day + Oxygen_c Day → 1-Methyluric acid Day + H2O2 Day in the cytosol Day. ATXDH1 (XANTHINE DEHYDROGENASE 1); xanthine dehydrogenase, encoded by XDH1 [AT4G34890].
- 1,7-Dimethylxanthine Day + H2O_c Day + Oxygen_c Day → 1,7-Dimethyluric acid Day + H2O2 Day in the cytosol Day. ATXDH1 (XANTHINE DEHYDROGENASE 1); xanthine dehydrogenase, encoded by XDH1 [AT4G34890].
- H2O_c Day + Oxygen_c Day + Theobromine Day → 3,7-Dimethyluric acid Day + H2O2 Day in the cytosol Day. ATXDH1 (XANTHINE DEHYDROGENASE 1); xanthine dehydrogenase, encoded by XDH1 [AT4G34890].
- 7-Methylxanthine Day + H2O_c Day + Oxygen_c Day → 7-Methyluric acid Day + H2O2 Day in the cytosol Day. ATXDH1 (XANTHINE DEHYDROGENASE 1); xanthine dehydrogenase, encoded by XDH1 [AT4G34890].
- 1,3,7-Trimethyluric acid Day + 2 H2O_c Day + Oxygen_c Day → 3,6,8-Trimethylallantoin Day + CO2_c Day + H2O2 Day in the cytosol Day. uricase / urate oxidase / nodulin 35, putative, encoded by AT2G26230.
- H2O_c Day + UTP_c Day → Orthophosphate_c Day + UDP Day in the cytosol Day. R00159_c_Day, no gene assigned.
- CDP Day + H2O_c Day → CMP Day + Orthophosphate_c Day in the cytosol Day. R00514_c_Day, no gene assigned.
- CTP_c Day + H2O_c Day → CDP Day + Orthophosphate_c Day in the cytosol Day. R00569_c_Day, no gene assigned.
- CDP Day + Thioredoxin Day → H2O_c Day + Oxidized thioredoxin Day + dCDP Day in the cytosol Day. ribonucleoside-diphosphate reductase small chain, putative / ribonucleotide reductase, putative, encoded by RNR1 [AT2G21790] or RNR2A [AT3G23580] or TSO2 [AT3G27060].
- H2O_c Day + dTTP_c Day → Orthophosphate_c Day + dTDP Day in the cytosol Day. R02095_c_Day, no gene assigned.
- Corticosterone Day + NAD+ Day → 11-Dehydrocorticosterone Day + H+_c Day + NADH Day in the cytosol Day. short-chain dehydrogenase/reductase (SDR) family protein, encoded by HSD2 [AT3G47350].
- Ferulate Day + H+_c Day + NADPH Day + Oxygen_c Day → 5-Hydroxyferulate Day + H2O_c Day + NADP+ Day in the cytosol Day. ferulate-5-hydroxylase, encoded by CYP98A8 [AT1G74540] or CYP98A9 [AT1G74550] or CYP98A3 [AT2G40890] or AT3G24200 or DWF4 [AT3G50660] or BETA-OHASE 1 [AT4G25700] or FAH1 [AT4G36220] or CYP84A4 [AT5G04330] or BETA-OHASE 2 [AT5G52570].
- 5-Hydroxyferulate Day + S-Adenosyl-L-methionine Day → S-Adenosyl-L-homocysteine Day + Sinapate Day in the cytosol Day. S-Adenosyl-L-methionine:3,4-dihydroxy-trans-cinnamate 3-O-methyltransferase, no gene assigned.
- 5,6-Dihydrothymine Day + NADP+ Day ⇌ H+_c Day + NADPH Day + Thymine Day in the cytosol Day. R01415_c_Day, no gene assigned.
- Desmosterol Day + H+_c Day + NADPH Day → Cholesterol Day + NADP+ Day in the cytosol Day. DWF1 (DIMINUTO 1), catalytic, encoded by DWF1 [AT3G19820].
- Geranylgeranyl diphosphate Day + 3 H+_c Day + 3 NADPH Day → 3 NADP+ Day + Phytyl diphosphate Day in the cytosol Day. geranylgeranyl reductase, encoded by AT1G74470.
- 1,4-Dihydroxy-2-naphthoate Day + Phytyl diphosphate Day → 2-Phytyl-1,4-naphthoquinone Day + CO2_c Day + Pyrophosphate_c Day in the cytosol Day. UbiA prenyltransferase family protein, encoded by SPS2 [AT1G17050] or ABC4 [AT1G60600] or SPS1 [AT1G78510] or COS1 [AT2G44050] or COX10 [AT2G44520].
- 2-Phytyl-1,4-naphthoquinone Day + S-Adenosyl-L-methionine Day → Phylloquinone Day + S-Adenosyl-L-homocysteine Day in the cytosol Day. UbiE/COQ5 methyltransferase family protein, encoded by AT1G50000 or PRMT1A [AT2G19670] or DIM1A [AT2G47420] or AT3G13180 or PRMT6 [AT3G20020] or AT3G27180 or PRMT7 [AT4G16570] or PRMT11 [AT4G29510] or AT5G57300 or DIM1B [AT5G66360].
- Homogentisate Day + Phytyl diphosphate Day → 2-Methyl-6-phytylquinol Day + CO2_c Day + Pyrophosphate_c Day in the cytosol Day. HPT1 (HOMOGENTISATE PHYTYLTRANSFERASE 1); prenyltransferase  [SP:Q8VWJ1_ARATH], encoded by HPT1 [AT2G18950].
- 2-Methyl-6-phytylquinol Day → delta-Tocopherol Day in the cytosol Day. VTE1 (VITAMIN E DEFICIENT 1)  [SP:Q0WW11_ARATH TOCC_ARATH], encoded by VTE1 [AT4G32770].
- S-Adenosyl-L-methionine Day + delta-Tocopherol Day → S-Adenosyl-L-homocysteine Day + beta-Tocopherol Day in the cytosol Day. G-TMT (GAMMA-TOCOPHEROL METHYLTRANSFERASE), encoded by G-TMT [AT1G64970].
- NAD+ Day + Retinol Day ⇌ H+_c Day + NADH Day + Retinal Day in the cytosol Day. alcohol dehydrogenase, putative, encoded by AT1G22430 or AT1G22440 or AT1G32780 or AT1G64710 or ADH1 [AT1G77120] or IBR1 [AT4G05530] or AT5G42250 or HOT5 [AT5G43940].
- H+_c Day + Liquiritigenin Day + NADPH Day + Oxygen_c Day → Butin Day + H2O_c Day + NADP+ Day in the cytosol Day. TT7 (TRANSPARENT TESTA 7); flavonoid 3'-monooxygenase/ oxygen binding, encoded by TT7 [AT5G07990].
- 2-Oxoglutarate_c Day + Butin Day + Oxygen_c Day → CO2_c Day + Fustin Day + Succinate_c Day in the cytosol Day. F3H (TRANSPARENT TESTA 6); naringenin 3-dioxygenase, encoded by F3H [AT3G51240].
- Fustin Day + H+_c Day + NADPH Day → Fisetinidol-4beta-ol Day + NADP+ Day in the cytosol Day. DFR (DIHYDROFLAVONOL 4-REDUCTASE); dihydrokaempferol 4-reductase, encoded by DFR [AT5G42800].
- Garbanzol Day + H+_c Day + NADPH Day + Oxygen_c Day → Fustin Day + H2O_c Day + NADP+ Day in the cytosol Day. TT7 (TRANSPARENT TESTA 7); flavonoid 3'-monooxygenase/ oxygen binding, encoded by TT7 [AT5G07990].
- H+_c Day + NADPH Day + Oxygen_c Day + Tamoxifen Day → H2O_c Day + NADP+ Day + Tamoxifen N-oxide Day in the cytosol Day. flavin-containing monooxygenase family protein / FMO family protein, encoded by FMO [AT1G12200].
- Aldophosphamide Day + H+_c Day + NADH Day → Alcophosphamide Day + NAD+ Day in the cytosol Day. alcohol dehydrogenase, putative, encoded by AT1G22430 or AT1G22440 or AT1G32780 or AT1G64710 or ADH1 [AT1G77120] or AT5G42250 or HOT5 [AT5G43940].
- Dodecanoyl-[acyl-carrier protein] Day + NAD+ Day ⇌ NADH Day + trans-Dodec-2-enoyl-[acp] Day in the cytosol Day. enoyl-[acyl-carrier protein] reductase [NADH], chloroplast, putative / NADH-dependent enoyl-ACP reductase, putative, no gene assigned.
- 3,4-Dihydroxyphenylethyleneglycol Day + NAD+ Day ⇌ 3,4-Dihydroxymandelaldehyde Day + NADH Day in the cytosol Day. alcohol dehydrogenase, putative, encoded by AT1G22430 or AT1G22440 or AT5G42250 or HOT5 [AT5G43940].
- Hexanoyl-[acp] Day + NAD+ Day ⇌ NADH Day + trans-Hex-2-enoyl-[acp] Day in the cytosol Day. enoyl-[acyl-carrier protein] reductase [NADH], chloroplast, putative / NADH-dependent enoyl-ACP reductase, putative, no gene assigned.
- NAD+ Day + Octanoyl-[acp] Day ⇌ NADH Day + trans-Oct-2-enoyl-[acp] Day in the cytosol Day. enoyl-[acyl-carrier protein] reductase [NADH], chloroplast, putative / NADH-dependent enoyl-ACP reductase, putative, no gene assigned.
- Decanoyl-[acp] Day + NAD+ Day ⇌ NADH Day + trans-Dec-2-enoyl-[acp] Day in the cytosol Day. enoyl-[acyl-carrier protein] reductase [NADH], chloroplast, putative / NADH-dependent enoyl-ACP reductase, putative, no gene assigned.
- NAD+ Day + Tetradecanoyl-[acp] Day ⇌ NADH Day + trans-Tetradec-2-enoyl-[acp] Day in the cytosol Day. enoyl-[acyl-carrier protein] reductase [NADH], chloroplast, putative / NADH-dependent enoyl-ACP reductase, putative, no gene assigned.
- Hexadecanoyl-[acp] Day + NAD+ Day ⇌ NADH Day + trans-Hexadec-2-enoyl-[acp] Day in the cytosol Day. enoyl-[acyl-carrier protein] reductase [NADH], chloroplast, putative / NADH-dependent enoyl-ACP reductase, putative, no gene assigned.
- H+_c Day + NADH Day + (2E)-Octadecenoyl-[acp] Day ⇌ NAD+ Day + Octadecanoyl-[acyl-carrier protein] Day in the cytosol Day. MOD1 (MOSAIC DEATH 1); enoyl-[acyl-carrier-protein] reductase (NADH)/ oxidoreductase, encoded by MOD1 [AT2G05990] or CER10 [AT3G55360].
- 11beta-Hydroxyandrost-4-ene-3,17-dione Day + NAD+ Day → Adrenosterone Day + H+_c Day + NADH Day in the cytosol Day. short-chain dehydrogenase/reductase (SDR) family protein, encoded by HSD2 [AT3G47350].
- 4alpha-Methyl-5alpha-ergosta-8,14,24(28)-trien-3beta-ol Day + H+_c Day + NADPH Day → 4alpha-Methylfecosterol Day + NADP+ Day in the cytosol Day. FK (FACKEL); delta14-sterol reductase, encoded by FK [AT3G52940].
- 4alpha-Methylfecosterol Day → 24-Methylene lophenol Day in the cytosol Day. HYD1 (Hydra 1), encoded by HYD1 [AT1G20050].
- H+_c Day + Isofucosterol Day + NADPH Day → NADP+ Day + Sitosterol Day in the cytosol Day. DWF1 (DIMINUTO 1); catalytic, encoded by DWF1 [AT3G19820].
- Sitosterol Day → Stigmasterol Day in the cytosol Day. CYP710A3 (cytochrome P450, family 710, subfamily A, polypeptide 3); oxygen binding  [SP:Q9ZV29_ARATH], encoded by CYP710A3 [AT2G28850] or CYP710A4 [AT2G28860] or CYP710A2 [AT2G34490] or CYP710A1 [AT2G34500].
- 24-Methylenecholesterol Day + H+_c Day + NADPH Day → Campesterol Day + NADP+ Day in the cytosol Day. DWF1 (DIMINUTO 1); catalytic, encoded by DWF1 [AT3G19820].
- Campesterol Day + NADPH Day + Oxygen_c Day → 22alpha-Hydroxy-campesterol Day + H2O_c Day + NADP+ Day in the cytosol Day. DWF4 (DWARF 4), encoded by DWF4 [AT3G50660].
- H+_c Day + NADPH Day + Zymosterol Day → 5alpha-Cholest-8-en-3beta-ol Day + NADP+ Day in the cytosol Day. DWF1 (DIMINUTO 1); catalytic, encoded by DWF1 [AT3G19820].
- 14-Demethyllanosterol Day + H+_c Day + NADPH Day → 4,4-Dimethyl-5alpha-cholesta-8-en-3beta-ol Day + NADP+ Day in the cytosol Day. DWF1 (DIMINUTO 1); catalytic, encoded by DWF1 [AT3G19820].
- 7-Dehydrodesmosterol Day + H+_c Day + NADPH Day → Cholesta-5,7-dien-3beta-ol Day + NADP+ Day in the cytosol Day. DWF1 (DIMINUTO 1); catalytic, encoded by DWF1 [AT3G19820].
- 14-Demethyllanosterol Day + 3 H+_c Day + 3 NADPH Day + 3 Oxygen_c Day → 4alpha-Methylzymosterol-4-carboxylate Day + 4 H2O_c Day + 3 NADP+ Day in the cytosol Day. SMO2-2 (sterol 4-alpha-methyl-oxidase 2); C-4 methylsterol oxidase, encoded by SMO2-1 [AT1G07420].
- Anthracene Day + 2 H+_c Day + Oxygen_c Day + 2 e- Day → Anthracene-9,10-dihydrodiol Day in the cytosol Day. CYP78A8 (cytochrome P450, family 78, subfamily A, polypeptide 8); oxygen binding, encoded by CYP78A8 [AT1G01190] or CYP86A4 [AT1G01600] or CYP77B1 [AT1G11600] or CYP71A18 [AT1G11610] or CYP71B28 [AT1G13090] or CYP71B29 [AT1G13100] or CYP78A5 [AT1G13710] or CYP71A12 [AT2G30750] or CYP71A13 [AT2G30770] or CYP71B16 [AT3G26150] or CYP71B17 [AT3G26160] or CYP71B19 [AT3G26170] or CYP71B21 [AT3G26190] or CYP71B22 [AT3G26200] or CYP71B23 [AT3G26210] or CYP71B3 [AT3G26220] or CYP71B24 [AT3G26230] or CYP71B25 [AT3G26270] or CYP71B4 [AT3G26280] or CYP71B26 [AT3G26290] or CYP71B34 [AT3G26300] or CYP71B35 [AT3G26310] or CYP71B36 [AT3G26320] or PAD3 [AT3G26830] or CYP71B38 [AT3G44250] or BT2 [AT3G48360] or CYP76G1 [AT3G52970] or CYP71B5 [AT3G53280] or CYP71B30P [AT3G53290] or CYP71B31 [AT3G53300] or CYP94D2 [AT3G56630] or CYP71A19 [AT4G13290] or CYP71A20 [AT4G13310] or CYP705A2 [AT4G15350] or CYP705A3 [AT4G15360] or CYP82C4 [AT4G31940] or ROT3 [AT4G36380] or CYP81H1 [AT4G37310] or CYP81D5 [AT4G37320] or CYP81D4 [AT4G37330] or CYP81D3 [AT4G37340] or CYP81D2 [AT4G37360] or CYP81D8 [AT4G37370] or CYP81F3 [AT4G37400] or CYP81F4 [AT4G37410] or CYP91A2 [AT4G37430] or CYP77A9 [AT5G04630] or CYP77A4 [AT5G04660] or CYP78A7 [AT5G09970] or CYP86B1 [AT5G23190] or CYP71A15 [AT5G24950] or CYP71A14 [AT5G24960] or CYP71B11 [AT5G25120] or CYP71B12 [AT5G25130] or CYP71B13 [AT5G25140] or CYP71B14 [AT5G25180] or CYP81D1 [AT5G36220] or CYP71A16 [AT5G42590] or CYP96A4 [AT5G52320] or CYP81F2 [AT5G57220] or CYP71B10 [AT5G57260] or CYP86A1 [AT5G58860].
- Anthracene-9,10-dihydrodiol Day → 9,10-Dihydroxyanthracene Day + 2 H+_c Day in the cytosol Day. ketose-bisphosphate aldolase class-II family protein, encoded by AT1G18270 or AT3G03330.
- 3-Oxostearoyl-CoA Day + H+_c Day + NADPH Day → 3-Hydroxyoctadecanoyl-CoA Day + NADP+ Day in the cytosol Day. 3-oxoacyl-(acyl-carrier protein) reductase, chloroplast / 3-ketoacyl-acyl carrier protein reductase, encoded by AT1G24360 or AT1G63380 or AT3G03980 or AT3G04000 or AT4G13180.
- 3-Hydroxyoctadecanoyl-CoA Day → H2O_c Day + (2E)-Octadecenoyl-CoA Day in the cytosol Day. PAS2 (PASTICCINO 2), encoded by PAS2 [AT5G10480].
- H+_c Day + NADPH Day + (2E)-Octadecenoyl-CoA Day → NADP+ Day + Stearoyl-CoA Day in the cytosol Day. ATTSC13/CER10/ECR/TSC13 (ENOYL-COA REDUCTASE); 3-oxo-5-alpha-steroid 4-dehydrogenase/ fatty acid elongase/ trans-2-enoyl-CoA reductase (NADPH), encoded by CER10 [AT3G55360].
- 3-Oxostearoyl-[acp] Day + H+_c Day + NADPH Day → 3-Hydroxyoctadecanoyl-[acp] Day + NADP+ Day in the cytosol Day. 3-oxoacyl-(acyl-carrier protein) reductase, chloroplast / 3-ketoacyl-acyl carrier protein reductase, encoded by AT1G24360 or AT1G63380 or AT3G03980 or AT3G04000 or AT4G13180.
- 3-Hydroxyoctadecanoyl-[acp] Day → H2O_c Day + (2E)-Octadecenoyl-[acp] Day in the cytosol Day. beta-hydroxyacyl-ACP dehydratase, putative, encoded by AT2G22230 or AT5G10160 or PAS2 [AT5G10480].
- 3,5-Dibromo-4-hydroxybenzonitrile Day + 2 H+_c Day + 2 NADPH Day + Oxygen_c Day → 2,6-Dibromohydroquinone Day + H2O_c Day + Hydrogen cyanide Day + 2 NADP+ Day in the cytosol Day. SQP2 (Squalene monooxygenase 2); oxidoreductase, encoded by SQP2 [AT5G24140].
- Garbanzol Day + H+_c Day + NADPH Day → 5-Deoxyleucopelargonidin Day + NADP+ Day in the cytosol Day. DFR (DIHYDROFLAVONOL 4-REDUCTASE); dihydrokaempferol 4-reductase, encoded by DFR [AT5G42800].
- 3alpha,7alpha,26-Trihydroxy-5beta-cholestane Day + NAD+ Day → 3alpha,7alpha-Dihydroxy-5beta-cholestan-26-al Day + NADH Day in the cytosol Day. alcohol dehydrogenase, putative, encoded by AT1G22430 or AT1G22440 or AT5G42250 or HOT5 [AT5G43940].
- NAD+ Day + Tetrahydrocorticosterone Day → 3alpha,21-Dihydroxy-5beta-pregnane-11,20-dione Day + H+_c Day + NADH Day in the cytosol Day. short-chain dehydrogenase/reductase (SDR) family protein, encoded by HSD2 [AT3G47350].
- NAD+ Day + cis-2,3-Dihydrodiol 1,1,1-Trichloro-2,2-bis(4'-chlorophenyl)ethane Day → 2,3-Dihydroxy 1,1,1-Trichloro-2,2-bis(4'-chlorophenyl)ethane Day + H+_c Day + NADH Day in the cytosol Day. isoflavone reductase, putative, encoded by AT1G74470 or AT1G75280 or CER10 [AT3G55360] or PRR2 [AT4G13660].
- 1-Hydroxymethylnaphthalene Day + NAD+ Day → 1-Naphthaldehyde Day + H+_c Day + NADH Day in the cytosol Day. alcohol dehydrogenase, putative, encoded by AT1G22430 or AT1G22440 or AT5G42250 or HOT5 [AT5G43940].
- NAD+ Day + (2-Naphthyl)methanol Day → 2-Naphthaldehyde Day + H+_c Day + NADH Day in the cytosol Day. alcohol dehydrogenase, putative, encoded by AT1G22430 or AT1G22440 or AT5G42250 or HOT5 [AT5G43940].
- NAD+ Day + S-(Hydroxymethyl)glutathione Day → H+_c Day + NADH Day + S-Formylglutathione Day in the cytosol Day. alcohol dehydrogenase, putative, encoded by AT1G22430 or AT1G22440 or AT5G42250 or HOT5 [AT5G43940].
- NAD+ Day + Prephenate Day → 3-(4-Hydroxyphenyl)pyruvate Day + CO2_c Day + H+_c Day + NADH Day in the cytosol Day. Prephenate:NAD+ oxidoreductase(decarboxylating), no gene assigned.
- 3-(4-Hydroxyphenyl)pyruvate Day → 4-Hydroxyphenylacetaldehyde Day + CO2_c Day in the cytosol Day. 2,3-biphosphoglycerate-independent phosphoglycerate mutase family protein / phosphoglyceromutase family protein, no gene assigned.